Reactions with no subsystem in an organism or community that the file does not name (part 286 of 453)
Subsystem of ATLASmodel_new (apachecolab/GEM-Generation-Pipeline), a genome-scale metabolic model of an organism or community that the file does not name. It holds 133845 reactions.

81071. R80509
   2-Dehydro-3-deoxy-D-gluconate + D-Erythritol 4-phosphate <=> Erythritol + 2-Dehydro-3-deoxy-6-phospho-D-galactonate

81072. R80510
   2-Dehydro-3-deoxy-D-gluconate + Deoxy-5-methylcytidylate <=> 2-Dehydro-3-deoxy-6-phospho-D-galactonate + 5-Methyl-2'-deoxycytidine

81073. R80511
   2-Dehydro-3-deoxy-D-gluconate + Pyrimidine 5'-nucleotide <=> 2-Dehydro-3-deoxy-6-phospho-D-galactonate + Pyrimidine nucleoside

81074. R80512
   2-Dehydro-3-deoxy-D-gluconate + 2'-Phosphoadenylylsulfate <=> Adenylyl sulfate + 2-Dehydro-3-deoxy-6-phospho-D-galactonate

81075. R80513
   2-Dehydro-3-deoxy-D-gluconate + D-Erythrulose 4-phosphate <=> 2-Dehydro-3-deoxy-6-phospho-D-galactonate + D-Erythrulose

81076. R80514
   2-Dehydro-3-deoxy-D-gluconate + 3-(ADP)-2-phosphoglycerate <=> 2-Dehydro-3-deoxy-6-phospho-D-galactonate + 3-(ADP)-glycerate

81077. R80515
   2-Dehydro-3-deoxy-D-gluconate + O-Alkylglycerone phosphate <=> 2-Dehydro-3-deoxy-6-phospho-D-galactonate + O-Alkylglycerone

81078. R80516
   2-Dehydro-3-deoxy-D-gluconate + Streptomycin 3''-phosphate <=> Streptomycin + 2-Dehydro-3-deoxy-6-phospho-D-galactonate

81079. R80517
   2-Dehydro-3-deoxy-D-gluconate + alpha-D-Xylose 1-phosphate <=> D-Xylose + 2-Dehydro-3-deoxy-6-phospho-D-galactonate

81080. R80518
   2-Dehydro-3-deoxy-D-gluconate + D-Galactosamine 1-phosphate <=> D-Glucosamine + 2-Dehydro-3-deoxy-6-phospho-D-galactonate

81081. R80519
   2-Dehydro-3-deoxy-D-gluconate + Oleandomycin 2'-O-phosphate <=> 2-Dehydro-3-deoxy-6-phospho-D-galactonate + Oleandomycin

81082. R80520
   2-Dehydro-3-deoxy-D-gluconate + alpha-D-Glucose 3-phosphate <=> D-Glucose + 2-Dehydro-3-deoxy-6-phospho-D-galactonate

81083. R80521
   2-Dehydro-3-deoxy-D-gluconate + 2-Deoxystreptamine phospahte <=> 2-Dehydro-3-deoxy-6-phospho-D-galactonate + 2-Deoxystreptamine

81084. R80522
   2-Dehydro-3-deoxy-D-gluconate + 6-Phospho-beta-D-galactoside <=> beta-D-Galactoside + 2-Dehydro-3-deoxy-6-phospho-D-galactonate

81085. R80523
   2-Dehydro-3-deoxy-D-gluconate + Adenosine 2',5'-bisphosphate <=> AMP + 2-Dehydro-3-deoxy-6-phospho-D-galactonate

81086. R80524
   2-Dehydro-3-deoxy-D-gluconate + Adenosine 2',5'-bisphosphate <=> Adenosine 2'-phosphate + 2-Dehydro-3-deoxy-6-phospho-D-galactonate

81087. R80525
   2-Dehydro-3-deoxy-D-gluconate + 5-Fluorodeoxyuridine monophosphate <=> 2-Dehydro-3-deoxy-6-phospho-D-galactonate + 5-Fluorodeoxyuridine

81088. R80526
   2-Dehydro-3-deoxy-D-gluconate + N-Acetyl-D-glucosamine 1-phosphate <=> N-Acetyl-D-glucosamine + 2-Dehydro-3-deoxy-6-phospho-D-galactonate

81089. R80527
   2-Dehydro-3-deoxy-D-gluconate + Phosphatidylglycerophosphate <=> Phosphatidylglycerol + 2-Dehydro-3-deoxy-6-phospho-D-galactonate

81090. R80528
   2-Dehydro-3-deoxy-D-gluconate + 1-Alkyl-sn-glycero-3-phosphate <=> 2-Dehydro-3-deoxy-6-phospho-D-galactonate + 1-Alkyl-sn-glycerol

81091. R80529
   2-Dehydro-3-deoxy-D-gluconate + 2-Acyl-sn-glycerol 3-phosphate <=> 2-Dehydro-3-deoxy-6-phospho-D-galactonate + 2-Acylglycerol

81092. R80530
   2-Dehydro-3-deoxy-D-gluconate + 2-Deoxystreptamine 4-phosphate <=> 2-Dehydro-3-deoxy-6-phospho-D-galactonate + 2-Deoxystreptamine

81093. R80531
   2-Dehydro-3-deoxy-D-gluconate + 7-Methylguanosine 5'-phosphate <=> 2-Dehydro-3-deoxy-6-phospho-D-galactonate + N7-Methylguanosine

81094. R80532
   2-Dehydro-3-deoxy-D-gluconate + 2-Deoxy-D-ribose 1,5-bisphosphate <=> 2-Deoxy-D-ribose 1-phosphate + 2-Dehydro-3-deoxy-6-phospho-D-galactonate

81095. R80533
   2-Dehydro-3-deoxy-D-gluconate + S-Methyl-5-thio-D-ribose 1-phosphate <=> 2-Dehydro-3-deoxy-6-phospho-D-galactonate + 5-Methylthio-D-ribose

81096. R80534
   2-Dehydro-3-deoxy-D-gluconate + Dihydrostreptomycin 3''-phosphate <=> Dihydrostreptomycin + 2-Dehydro-3-deoxy-6-phospho-D-galactonate

81097. R80535
   2-Dehydro-3-deoxy-D-gluconate + S-Methyl-3-phospho-1-thio-D-glycerate <=> 2-Dehydro-3-deoxy-6-phospho-D-galactonate + S-Methyl-1-thio-D-glycerate

81098. R80537
   2-Dehydro-3-deoxy-D-gluconate + 1D-myo-Inositol 1,3,4,6-tetrakisphosphate <=> 1D-myo-Inositol 1,3,4-trisphosphate + 2-Dehydro-3-deoxy-6-phospho-D-galactonate

81099. R80731
   dADP + 1D-myo-Inositol 1,3,4-trisphosphate <=> dATP + 1D-myo-Inositol 1,4-bisphosphate

81100. R80865
   Adenosine + 1D-myo-Inositol 1,4-bisphosphate <=> AMP + Inositol 1-phosphate

81101. R80900
   Adenosine + D-myo-Inositol 1,3-bisphosphate <=> AMP + Inositol 1-phosphate

81102. R80901
   Adenosine + D-myo-Inositol 3,4-bisphosphate <=> AMP + Inositol 1-phosphate

81103. R81026
   Thymidine + 1D-myo-Inositol 1,4-bisphosphate <=> dTMP + Inositol 1-phosphate

81104. R81092
   Thymidine + D-myo-Inositol 1,3-bisphosphate <=> dTMP + Inositol 1-phosphate

81105. R81093
   Thymidine + D-myo-Inositol 3,4-bisphosphate <=> dTMP + Inositol 1-phosphate

81106. R81452
   dCMP + 1D-myo-Inositol 1,4-bisphosphate <=> dCDP + Inositol 1-phosphate

81107. R81515
   dCMP + D-myo-Inositol 1,3-bisphosphate <=> dCDP + Inositol 1-phosphate

81108. R81516
   dCMP + D-myo-Inositol 3,4-bisphosphate <=> dCDP + Inositol 1-phosphate

81109. R81674
   L-Sorbose + 1D-myo-Inositol 1,4-bisphosphate <=> Inositol 1-phosphate + Fructose 1-phosphate(pyranose)

81110. R81731
   L-Sorbose + D-myo-Inositol 1,3-bisphosphate <=> Inositol 1-phosphate + Fructose 1-phosphate(pyranose)

81111. R81732
   L-Sorbose + D-myo-Inositol 3,4-bisphosphate <=> Inositol 1-phosphate + Fructose 1-phosphate(pyranose)

81112. R81885
   Pyridoxal + 1D-myo-Inositol 1,4-bisphosphate <=> Pyridoxal phosphate + Inositol 1-phosphate

81113. R81942
   Pyridoxal + D-myo-Inositol 1,3-bisphosphate <=> Pyridoxal phosphate + Inositol 1-phosphate

81114. R81943
   Pyridoxal + D-myo-Inositol 3,4-bisphosphate <=> Pyridoxal phosphate + Inositol 1-phosphate

81115. R82230
   Riboflavin + 1D-myo-Inositol 1,4-bisphosphate <=> FMN + Inositol 1-phosphate

81116. R82260
   Riboflavin + D-myo-Inositol 1,3-bisphosphate <=> FMN + Inositol 1-phosphate

81117. R82261
   Riboflavin + D-myo-Inositol 3,4-bisphosphate <=> FMN + Inositol 1-phosphate

81118. R82362
   D-Gluconic acid + 1D-myo-Inositol 1,4-bisphosphate <=> 6-Phospho-D-gluconate + Inositol 1-phosphate

81119. R82411
   D-Gluconic acid + D-myo-Inositol 1,3-bisphosphate <=> 6-Phospho-D-gluconate + Inositol 1-phosphate

81120. R82412
   D-Gluconic acid + D-myo-Inositol 3,4-bisphosphate <=> 6-Phospho-D-gluconate + Inositol 1-phosphate

81121. R82520
   D-Glycerate + 1D-myo-Inositol 1,4-bisphosphate <=> 3-Phospho-D-glycerate + Inositol 1-phosphate

81122. R82552
   D-Glycerate + D-myo-Inositol 1,3-bisphosphate <=> 3-Phospho-D-glycerate + Inositol 1-phosphate

81123. R82553
   D-Glycerate + D-myo-Inositol 3,4-bisphosphate <=> 3-Phospho-D-glycerate + Inositol 1-phosphate

81124. R82654
   L-Homoserine + 1D-myo-Inositol 1,4-bisphosphate <=> O-Phospho-L-homoserine + Inositol 1-phosphate

81125. R82703
   L-Homoserine + D-myo-Inositol 1,3-bisphosphate <=> O-Phospho-L-homoserine + Inositol 1-phosphate

81126. R82704
   L-Homoserine + D-myo-Inositol 3,4-bisphosphate <=> O-Phospho-L-homoserine + Inositol 1-phosphate

81127. R82853
   N-Acetylneuraminate + 1D-myo-Inositol 1,4-bisphosphate <=> Inositol 1-phosphate + N-Acetylneuraminate 9-phosphate

81128. R82902
   N-Acetylneuraminate + D-myo-Inositol 1,3-bisphosphate <=> Inositol 1-phosphate + N-Acetylneuraminate 9-phosphate

81129. R82903
   N-Acetylneuraminate + D-myo-Inositol 3,4-bisphosphate <=> Inositol 1-phosphate + N-Acetylneuraminate 9-phosphate

81130. R83020
   Inosine + 1D-myo-Inositol 1,4-bisphosphate <=> IMP + Inositol 1-phosphate

81131. R83053
   Inosine + D-myo-Inositol 1,3-bisphosphate <=> IMP + Inositol 1-phosphate

81132. R83054
   Inosine + D-myo-Inositol 3,4-bisphosphate <=> IMP + Inositol 1-phosphate

81133. R83117
   Uridine + Inositol 1-phosphate <=> UMP + myo-Inositol

81134. R72874
   UMP + Adenosine 2',5'-bisphosphate <=> UDP + AMP

81135. R72918
   UMP + Phosphatidylinositol-3,4,5-trisphosphate <=> UDP + 1-Phosphatidyl-1D-myo-inositol 3,5-bisphosphate

81136. R74469
   Glycerol + Phosphatidylinositol-3,4,5-trisphosphate <=> sn-Glycerol 3-phosphate + 1-Phosphatidyl-1D-myo-inositol 3,5-bisphosphate

81137. R71136
   sn-Glycerol 3-phosphate + Umbelliferose <=> Sucrose + alpha-D-Galactosyl-(1,1')-sn-glycerol 3-phosphate

81138. R71146
   sn-Glycerol 3-phosphate + GD1b <=> alpha-D-Galactosyl-(1,1')-sn-glycerol 3-phosphate + GD2

81139. R71153
   sn-Glycerol 3-phosphate + Lactulose <=> D-Fructose + alpha-D-Galactosyl-(1,1')-sn-glycerol 3-phosphate

81140. R71154
   sn-Glycerol 3-phosphate + Gracillin <=> alpha-D-Galactosyl-(1,1')-sn-glycerol 3-phosphate + Yamogenin 3-O-neohesperidoside

81141. R71155
   sn-Glycerol 3-phosphate + Parillin <=> alpha-D-Galactosyl-(1,1')-sn-glycerol 3-phosphate + Sarsasapogenin 3-O-4G-rhamnosylsophoroside

81142. R71157
   sn-Glycerol 3-phosphate + Melezitose <=> Sucrose + alpha-D-Galactosyl-(1,1')-sn-glycerol 3-phosphate

81143. R71158
   sn-Glycerol 3-phosphate + Sesamose <=> 6F-alpha-D-Galactosylsucrose + alpha-D-Galactosyl-(1,1')-sn-glycerol 3-phosphate

81144. R70560
   Sucrose + Lactulose <=> D-Fructose + 6F-alpha-D-Galactosylsucrose

81145. R70562
   Sucrose + Gracillin <=> 6F-alpha-D-Galactosylsucrose + Yamogenin 3-O-neohesperidoside

81146. R70564
   Sucrose + Parillin <=> 6F-alpha-D-Galactosylsucrose + Sarsasapogenin 3-O-4G-rhamnosylsophoroside

81147. R70568
   Melezitose <=> 6F-alpha-D-Galactosylsucrose

81148. R70570
   Sucrose + Sesamose <=> 2 6F-alpha-D-Galactosylsucrose

81149. R70571
   Sucrose + Sesamose <=> Raffinose + 6F-alpha-D-Galactosylsucrose

81150. R70576
   Sucrose + Neolinustatin <=> 6F-alpha-D-Galactosylsucrose + Lotaustralin

81151. R70581
   Sucrose + Musennin <=> 6F-alpha-D-Galactosylsucrose + Desglucomusennin

81152. R70583
   Sucrose + Spinasaponin A <=> 6F-alpha-D-Galactosylsucrose + Oleanoic acid 3-O-glucuronide

81153. R70587
   Sucrose + Kalbreclasine <=> 6F-alpha-D-Galactosylsucrose + Narciclasine

81154. R70589
   Sucrose + Bougainvillein-r-I <=> 6F-alpha-D-Galactosylsucrose + Betanin

81155. R70595
   Sucrose + Decuroside III <=> 6F-alpha-D-Galactosylsucrose + Nodakenin

81156. R70601
   Sucrose + Avenacoside B <=> 6F-alpha-D-Galactosylsucrose + Avenacoside A

81157. R70603
   Sucrose + Deltonin <=> 6F-alpha-D-Galactosylsucrose + Yamogenin 3-O-neohesperidoside

81158. R70605
   Sucrose + Vernoflexuoside <=> 6F-alpha-D-Galactosylsucrose + Zaluzanin C

81159. R70609
   Sucrose + Geniposide <=> 6F-alpha-D-Galactosylsucrose + Genipin

81160. R70611
   Sucrose + Echinacoside <=> 6F-alpha-D-Galactosylsucrose + Verbascoside

81161. R70625
   Sucrose + Flavonol 3-O-beta-D-glucosyl-(1->2)-beta-D-glucosyl-(1->2)-beta-D-glucoside <=> 6F-alpha-D-Galactosylsucrose + Flavonol 3-O-beta-D-glucosyl-(1->2)-beta-D-glucoside

81162. R70626
   Sucrose + Flavonol 3-O-beta-D-glucosyl-(1->2)-beta-D-glucosyl-(1->2)-beta-D-glucoside <=> Raffinose + Flavonol 3-O-beta-D-glucosyl-(1->2)-beta-D-glucoside

81163. R71181
   sn-Glycerol 3-phosphate + Flavonol 3-O-beta-D-glucosyl-(1->2)-beta-D-glucosyl-(1->2)-beta-D-glucoside <=> alpha-D-Galactosyl-(1,1')-sn-glycerol 3-phosphate + Flavonol 3-O-beta-D-glucosyl-(1->2)-beta-D-glucoside

81164. R71675
   D-Fructose + Flavonol 3-O-beta-D-glucosyl-(1->2)-beta-D-glucosyl-(1->2)-beta-D-glucoside <=> Palatinose + Flavonol 3-O-beta-D-glucosyl-(1->2)-beta-D-glucoside

81165. R74516
   Glycerol + Flavonol 3-O-beta-D-glucosyl-(1->2)-beta-D-glucosyl-(1->2)-beta-D-glucoside <=> 3-beta-D-Galactosyl-sn-glycerol + Flavonol 3-O-beta-D-glucosyl-(1->2)-beta-D-glucoside

81166. R77024
   Diacylglycerol + Flavonol 3-O-beta-D-glucosyl-(1->2)-beta-D-glucosyl-(1->2)-beta-D-glucoside <=> 1,2-Diacyl-3-beta-D-galactosyl-sn-glycerol + Flavonol 3-O-beta-D-glucosyl-(1->2)-beta-D-glucoside

81167. R78875
   Cellobiose + Flavonol 3-O-beta-D-glucosyl-(1->2)-beta-D-glucosyl-(1->2)-beta-D-glucoside <=> Galactomannan + Flavonol 3-O-beta-D-glucosyl-(1->2)-beta-D-glucoside

81168. R78876
   Cellobiose + Flavonol 3-O-beta-D-glucosyl-(1->2)-beta-D-glucosyl-(1->2)-beta-D-glucoside <=> Panose + Flavonol 3-O-beta-D-glucosyl-(1->2)-beta-D-glucoside

81169. R82204
   Isomaltose + Flavonol 3-O-beta-D-glucosyl-(1->2)-beta-D-glucosyl-(1->2)-beta-D-glucoside <=> Isomaltotriose + Flavonol 3-O-beta-D-glucosyl-(1->2)-beta-D-glucoside

81170. R83793
   Pyridoxine + Flavonol 3-O-beta-D-glucosyl-(1->2)-beta-D-glucosyl-(1->2)-beta-D-glucoside <=> 5'-O-beta-D-Glucosylpyridoxine + Flavonol 3-O-beta-D-glucosyl-(1->2)-beta-D-glucoside

81171. R84207
   Sphingosine + Flavonol 3-O-beta-D-glucosyl-(1->2)-beta-D-glucosyl-(1->2)-beta-D-glucoside <=> Psychosine + Flavonol 3-O-beta-D-glucosyl-(1->2)-beta-D-glucoside

81172. R87778
   Zeatin + Flavonol 3-O-beta-D-glucosyl-(1->2)-beta-D-glucosyl-(1->2)-beta-D-glucoside <=> O-beta-D-Glucosylzeatin + Flavonol 3-O-beta-D-glucosyl-(1->2)-beta-D-glucoside

81173. R88427
   Mannitol + Flavonol 3-O-beta-D-glucosyl-(1->2)-beta-D-glucoside <=> Flavonol 3-O-D-galactoside + Melibiitol

81174. R87676
   Zeatin + Flavonol 3-O-D-xylosylglucoside <=> O-beta-D-Xylosylzeatin + Flavonol 3-O-D-galactoside

81175. R87671
   Zeatin + D-Xylosylprotein <=> Tropomyosin + O-beta-D-Xylosylzeatin

81176. R87677
   Zeatin + Flavonol 3-O-D-xylosylglycoside <=> O-beta-D-Xylosylzeatin + Flavonol 3-O-D-galactoside

81177. R87706
   Zeatin + Indol-3-ylacetyl-myo-inositol L-arabinoside <=> O-beta-D-Xylosylzeatin + Indole-3-acetyl-myo-inositol

81178. R87740
   Zeatin + Pradimicin A <=> O-beta-D-Xylosylzeatin + Pradimicin B

81179. R87742
   Zeatin + Benanomicin A <=> O-beta-D-Xylosylzeatin + Dexylosylbenanomicin A

81180. R87743
   Zeatin + Arabino-galactose <=> D-Glucose + O-beta-D-Xylosylzeatin

81181. R87748
   Zeatin + Proacaciberin <=> O-beta-D-Xylosylzeatin + Proacacipetalin

81182. R87755
   Zeatin + Anthemis glycoside A <=> O-beta-D-Xylosylzeatin + Anthemis glycoside B

81183. R87758
   Zeatin + Notoginsenoside R1 <=> O-beta-D-Xylosylzeatin + Ginsenoside Rg1

81184. R87772
   Zeatin + Quercetin 3-(2G-xylosylrutinoside) <=> O-beta-D-Xylosylzeatin + Rutin

81185. R87774
   Zeatin + Paeonolide <=> O-beta-D-Xylosylzeatin + Paeonoside

81186. R87780
   Zeatin + 6-O-(beta-D-Xylopyranosyl)-beta-D-glucopyranoside <=> beta-D-Galactoside + O-beta-D-Xylosylzeatin

81187. R128801
   H2O + O-beta-D-Xylosylzeatin <=> D-Xylose + Zeatin

81188. R75822
   N-Acetyl-D-glucosamine + alpha-D-Xylose 1-phosphate <=> D-Xylose + N-Acetyl-D-glucosamine 6-phosphate

81189. R76274
   GMP + alpha-D-Xylose 1-phosphate <=> GDP + D-Xylose

81190. R76515
   Glycolate + alpha-D-Xylose 1-phosphate <=> D-Xylose + 2-Phosphoglycolate

81191. R76874
   Diacylglycerol + alpha-D-Xylose 1-phosphate <=> D-Xylose + Phosphatidate

81192. R77186
   Hydroxypyruvate + alpha-D-Xylose 1-phosphate <=> D-Xylose + 3-Phosphonooxypyruvate

81193. R77629
   5'-Phosphomononucleotide + alpha-D-Xylose 1-phosphate <=> D-Xylose + NDP

81194. R78681
   Cellobiose + alpha-D-Xylose 1-phosphate <=> D-Xylose + Maltose 6'-phosphate

81195. R79086
   Ethanolamine + alpha-D-Xylose 1-phosphate <=> D-Xylose + Ethanolamine phosphate

81196. R79166
   UDP-D-xylose + Tricalcium phosphate <=> Orthophosphate + UTP + D-Xylose

81197. R79425
   N-Acylsphingosine + alpha-D-Xylose 1-phosphate <=> D-Xylose + Ceramide 1-phosphate

81198. R80778
   dADP + alpha-D-Xylose 1-phosphate <=> dATP + D-Xylose

81199. R80728
   dADP + (Glycerophosphate)n <=> dATP + Glycerophosphoglycerol

81200. R80729
   dADP + D-Ribitol 5-phosphate <=> dATP + Xylitol

81201. R80732
   dADP + 1D-myo-Inositol 1,3,4-trisphosphate <=> dATP + D-myo-Inositol 1,3-bisphosphate

81202. R80733
   dADP + 1D-myo-Inositol 1,3,4-trisphosphate <=> dATP + D-myo-Inositol 3,4-bisphosphate

81203. R80734
   dADP + 3'-Ribonucleotide <=> dATP + Nucleoside

81204. R80735
   dADP + Reduced FMN|FMNH2| <=> dATP + Reduced riboflavin

81205. R80736
   dADP + 5-Amino-6-(5'-phospho-D-ribitylamino)uracil <=> dATP + 5-Amino-6-(1-D-ribitylamino)uracil

81206. R80737
   dADP + Dihydrostreptomycin 6,3''-bis-phosphate <=> dATP + Dihydrostreptomycin 6-phosphate

81207. R77530
   5'-Phosphomononucleotide + Dihydrostreptomycin 6-phosphate <=> NDP + Dihydrostreptomycin

81208. R77496
   5'-Phosphomononucleotide + dAMP <=> NDP + Deoxyadenosine

81209. R77501
   5'-Phosphomononucleotide + dUMP <=> NDP + Deoxyuridine

81210. R77502
   5'-Phosphomononucleotide + Sedoheptulose 1,7-bisphosphate <=> NDP + Sedoheptulose 1-phosphate

81211. R77503
   5'-Phosphomononucleotide + Sedoheptulose 1,7-bisphosphate <=> NDP + Sedoheptulose 7-phosphate

81212. R76067
   GMP + Sedoheptulose 7-phosphate <=> Guanosine + Sedoheptulose 1,7-bisphosphate

81213. R75971
   GMP + 4-Amino-5-hydroxymethyl-2-methylpyrimidine <=> Guanosine + 4-Amino-2-methyl-5-phosphomethylpyrimidine

81214. R76059
   GMP + 4-Amino-2-methyl-5-phosphomethylpyrimidine <=> Guanosine + 2-Methyl-4-amino-5-hydroxymethylpyrimidine diphosphate

81215. R77412
   5'-Phosphomononucleotide + 4-Amino-2-methyl-5-phosphomethylpyrimidine <=> Nucleoside + 2-Methyl-4-amino-5-hydroxymethylpyrimidine diphosphate

81216. R78029
   3'-Phosphooligonucleotide + 4-Amino-2-methyl-5-phosphomethylpyrimidine <=> 3'-Phosphopolynucleotide + 2-Methyl-4-amino-5-hydroxymethylpyrimidine diphosphate

81217. R77846
   3'-Phosphooligonucleotide + Guanosine 3',5'-bis(diphosphate) <=> 3'-Phosphopolynucleotide + Guanosine 3'-diphosphate 5'-triphosphate

81218. R77848
   3'-Phosphooligonucleotide + XDP <=> XTP + 3'-Phosphopolynucleotide

81219. R77858
   3'-Phosphooligonucleotide + 4-Amino-5-hydroxymethyl-2-methylpyrimidine <=> 3'-Phosphopolynucleotide + 4-Amino-2-methyl-5-phosphomethylpyrimidine

81220. R77878
   3'-Phosphooligonucleotide + dCMP <=> dCDP + 3'-Phosphopolynucleotide

81221. R77880
   3'-Phosphooligonucleotide + L-Sorbose <=> 3'-Phosphopolynucleotide + Fructose 1-phosphate(pyranose)

81222. R77889
   3'-Phosphooligonucleotide + L-Homoserine <=> O-Phospho-L-homoserine + 3'-Phosphopolynucleotide

81223. R77891
   3'-Phosphooligonucleotide + Mannitol <=> D-Mannitol 1-phosphate + 3'-Phosphopolynucleotide

81224. R77894
   3'-Phosphooligonucleotide + Reduced riboflavin <=> Reduced FMN|FMNH2| + 3'-Phosphopolynucleotide

81225. R75778
   N-Acetyl-D-glucosamine + Reduced FMN|FMNH2| <=> N-Acetyl-D-glucosamine 6-phosphate + Reduced riboflavin

81226. R75772
   N-Acetyl-D-glucosamine + D-Ribitol 5-phosphate <=> N-Acetyl-D-glucosamine 6-phosphate + Xylitol

81227. R75779
   N-Acetyl-D-glucosamine + 5-Amino-6-(5'-phospho-D-ribitylamino)uracil <=> N-Acetyl-D-glucosamine 6-phosphate + 5-Amino-6-(1-D-ribitylamino)uracil

81228. R75781
   N-Acetyl-D-glucosamine + Dihydrostreptomycin 6,3''-bis-phosphate <=> N-Acetyl-D-glucosamine 6-phosphate + Dihydrostreptomycin 3''-phosphate

81229. R74357
   Glycerol + Dihydrostreptomycin 6,3''-bis-phosphate <=> sn-Glycerol 3-phosphate + Dihydrostreptomycin 3''-phosphate

81230. R76231
   GMP + Dihydrostreptomycin 6,3''-bis-phosphate <=> GDP + Dihydrostreptomycin 3''-phosphate

81231. R76293
   GMP + Dihydrostreptomycin 3''-phosphate <=> GDP + Dihydrostreptomycin

81232. R76532
   Glycolate + Dihydrostreptomycin 3''-phosphate <=> 2-Phosphoglycolate + Dihydrostreptomycin

81233. R76364
   Glycolate + (9S,10S)-10-Hydroxy-9-(phosphonooxy)octadecanoate <=> 2-Phosphoglycolate + (9R,10R)-Dihydroxyoctadecanoic acid

81234. R74216
   Glycerol + (9S,10S)-10-Hydroxy-9-(phosphonooxy)octadecanoate <=> sn-Glycerol 3-phosphate + (9R,10R)-Dihydroxyoctadecanoic acid

81235. R76106
   GMP + (9S,10S)-10-Hydroxy-9-(phosphonooxy)octadecanoate <=> GDP + (9R,10R)-Dihydroxyoctadecanoic acid

81236. R80843
   Adenosine + (9S,10S)-10-Hydroxy-9-(phosphonooxy)octadecanoate <=> AMP + (9R,10R)-Dihydroxyoctadecanoic acid

81237. R80960
   Thymidine + (9S,10S)-10-Hydroxy-9-(phosphonooxy)octadecanoate <=> dTMP + (9R,10R)-Dihydroxyoctadecanoic acid

81238. R80012
   D-Ribulose 5-phosphate + dTMP <=> dTDP + Ribulose

81239. R80011
   D-Ribulose 5-phosphate + dTDP <=> dTTP + Ribulose

81240. R79994
   D-Ribulose 5-phosphate + di-trans,poly-cis-Undecaprenol <=> all-trans-Undecaprenyl phosphate + Ribulose

81241. R77264
   5'-Phosphomononucleotide + di-trans,poly-cis-Undecaprenol <=> all-trans-Undecaprenyl phosphate + Nucleoside

81242. R77728
   3'-Phosphooligonucleotide + di-trans,poly-cis-Undecaprenol <=> RNA + all-trans-Undecaprenyl phosphate

81243. R77754
   3'-Phosphooligonucleotide + all-trans-Undecaprenyl phosphate <=> RNA + di-trans,poly-cis-Undecaprenyl diphosphate

81244. R80007
   D-Ribulose 5-phosphate + all-trans-Undecaprenyl phosphate <=> di-trans,poly-cis-Undecaprenyl diphosphate + Ribulose

81245. R80587
   dADP + di-trans,poly-cis-Undecaprenol <=> Deoxyadenosine + di-trans,poly-cis-Undecaprenyl diphosphate

81246. R81214
   dCMP + all-trans-Undecaprenyl phosphate <=> Deoxycytidine + di-trans,poly-cis-Undecaprenyl diphosphate

81247. R84830
   6-Phospho-D-gluconate + all-trans-Undecaprenyl phosphate <=> D-Gluconic acid + di-trans,poly-cis-Undecaprenyl diphosphate

81248. R79741
   3-Phospho-D-glycerate + Calcium gluconate <=> D-Gluconic acid + D-Glycerate + 6-Phospho-D-gluconate

81249. R79775
   3-Phospho-D-glycerate + Copper gluconate <=> D-Gluconic acid + D-Glycerate + 6-Phospho-D-gluconate

81250. R79776
   3-Phospho-D-glycerate + Ferric gluconate <=> 2 D-Gluconic acid + D-Glycerate + 6-Phospho-D-gluconate

81251. R80065
   D-Ribulose 5-phosphate + D-Gluconic acid <=> 6-Phospho-D-gluconate + Ribulose

81252. R80138
   D-Ribulose 5-phosphate + Calcium gluconate <=> D-Gluconic acid + 6-Phospho-D-gluconate + Ribulose

81253. R80172
   D-Ribulose 5-phosphate + Copper gluconate <=> D-Gluconic acid + 6-Phospho-D-gluconate + Ribulose

81254. R80173
   D-Ribulose 5-phosphate + Ferric gluconate <=> 2 D-Gluconic acid + 6-Phospho-D-gluconate + Ribulose

81255. R80991
   Thymidine + 6-Phospho-D-gluconate <=> D-Gluconic acid + dTMP

81256. R81268
   dCMP + D-Gluconic acid <=> 6-Phospho-D-gluconate + Deoxycytidine

81257. R81340
   dCMP + Calcium gluconate <=> D-Gluconic acid + 6-Phospho-D-gluconate + Deoxycytidine

81258. R81374
   dCMP + Copper gluconate <=> D-Gluconic acid + 6-Phospho-D-gluconate + Deoxycytidine

81259. R81375
   dCMP + Ferric gluconate <=> 2 D-Gluconic acid + 6-Phospho-D-gluconate + Deoxycytidine

81260. R81413
   dCMP + 6-Phospho-D-gluconate <=> D-Gluconic acid + dCDP

81261. R81640
   L-Sorbose + 6-Phospho-D-gluconate <=> D-Gluconic acid + Fructose 1-phosphate(pyranose)

81262. R81851
   Pyridoxal + 6-Phospho-D-gluconate <=> Pyridoxal phosphate + D-Gluconic acid

81263. R81824
   Pyridoxal + L-Ascorbate 6-phosphate <=> Pyridoxal phosphate + Ascorbate

81264. R81825
   Pyridoxal + (9S,10S)-10-Hydroxy-9-(phosphonooxy)octadecanoate <=> Pyridoxal phosphate + (9R,10R)-Dihydroxyoctadecanoic acid

81265. R81826
   Pyridoxal + Sucrose 6-phosphate <=> Pyridoxal phosphate + Sucrose

81266. R81827
   Pyridoxal + 5-Fluorouridine monophosphate <=> Pyridoxal phosphate + 5-Fluorouridine

81267. R80961
   Thymidine + 5-Fluorouridine monophosphate <=> dTMP + 5-Fluorouridine

81268. R81198
   dCMP + 5-Fluorouridine <=> Deoxycytidine + 5-Fluorouridine monophosphate

81269. R81385
   dCMP + 5-Fluorouridine monophosphate <=> dCDP + 5-Fluorouridine

81270. R81616
   L-Sorbose + 5-Fluorouridine monophosphate <=> Fructose 1-phosphate(pyranose) + 5-Fluorouridine

81271. R82311
   D-Gluconic acid + 5-Fluorouridine monophosphate <=> 6-Phospho-D-gluconate + 5-Fluorouridine

81272. R82604
   L-Homoserine + 5-Fluorouridine monophosphate <=> O-Phospho-L-homoserine + 5-Fluorouridine

81273. R82803
   N-Acetylneuraminate + 5-Fluorouridine monophosphate <=> N-Acetylneuraminate 9-phosphate + 5-Fluorouridine

81274. R83216
   D-Ribulose + 5-Fluorouridine monophosphate <=> L-Xylulose 1-phosphate + 5-Fluorouridine

81275. R83431
   Pyridoxine + 5-Fluorouridine monophosphate <=> Pyridoxine phosphate + 5-Fluorouridine

81276. R83867
   Sphingosine + 5-Fluorouridine monophosphate <=> Sphingosine 1-phosphate + 5-Fluorouridine

81277. R84228
   D-Glucosamine + 5-Fluorouridine monophosphate <=> D-Glucosamine 6-phosphate + 5-Fluorouridine

81278. R84420
   Deoxyguanosine + 5-Fluorouridine monophosphate <=> dGMP + 5-Fluorouridine

81279. R84626
   Phosphatidylglycerol + 5-Fluorouridine monophosphate <=> Phosphatidylglycerophosphate + 5-Fluorouridine

81280. R84925
   all-trans-Undecaprenyl phosphate + 5-Fluorouridine monophosphate <=> di-trans,poly-cis-Undecaprenyl diphosphate + 5-Fluorouridine

81281. R85199
   5'-Phosphooligonucleotide + 5-Fluorouridine <=> 5'-Phospho-DNA + 5-Fluorouridine monophosphate

81282. R85464
   D-Fructose 1,6-bisphosphate + 5-Fluorouridine <=> D-Fructose 1-phosphate + 5-Fluorouridine monophosphate

81283. R85719
   dAMP + 5-Fluorouridine <=> Deoxyadenosine + 5-Fluorouridine monophosphate

81284. R85891
   dAMP + 5-Fluorouridine monophosphate <=> dADP + 5-Fluorouridine

81285. R86149
   dGDP + 5-Fluorouridine monophosphate <=> dGTP + 5-Fluorouridine

81286. R86434
   dGMP + 5-Fluorouridine monophosphate <=> dGDP + 5-Fluorouridine

81287. R86689
   dTDP + 5-Fluorouridine monophosphate <=> dTTP + 5-Fluorouridine

81288. R86972
   dTMP + 5-Fluorouridine monophosphate <=> dTDP + 5-Fluorouridine

81289. R87200
   dUMP + 5-Fluorouridine <=> Deoxyuridine + 5-Fluorouridine monophosphate

81290. R87366
   dUMP + 5-Fluorouridine monophosphate <=> dUDP + 5-Fluorouridine

81291. R77766
   3'-Phosphooligonucleotide + dUMP <=> RNA + dUDP

81292. R80013
   D-Ribulose 5-phosphate + dUMP <=> dUDP + Ribulose

81293. R80054
   D-Ribulose 5-phosphate + dUDP <=> dUTP + Ribulose

81294. R79997
   D-Ribulose 5-phosphate + Clitidine <=> Ribulose + Clitidine 5'-phosphate

81295. R79998
   D-Ribulose 5-phosphate + N7-Methylguanosine <=> 7-Methylguanosine 5'-phosphate + Ribulose

81296. R77736
   3'-Phosphooligonucleotide + N7-Methylguanosine <=> RNA + 7-Methylguanosine 5'-phosphate

81297. R78707
   Cellobiose + 7-Methylguanosine 5'-phosphate <=> Maltose 6'-phosphate + N7-Methylguanosine

81298. R79104
   Ethanolamine + 7-Methylguanosine 5'-phosphate <=> Ethanolamine phosphate + N7-Methylguanosine

81299. R79445
   N-Acylsphingosine + 7-Methylguanosine 5'-phosphate <=> Ceramide 1-phosphate + N7-Methylguanosine

81300. R80792
   dADP + 7-Methylguanosine 5'-phosphate <=> dATP + N7-Methylguanosine

81301. R80738
   dADP + Dihydrostreptomycin 6,3''-bis-phosphate <=> dATP + Dihydrostreptomycin 3''-phosphate

81302. R80739
   dADP + N-Acetyl-D-glucosamine 1,6-bisphosphate <=> dATP + N-Acetyl-D-glucosamine 6-phosphate

81303. R80740
   dADP + N-Acetyl-D-glucosamine 1,6-bisphosphate <=> dATP + N-Acetyl-D-glucosamine 1-phosphate

81304. R80741
   dADP + L-Fucose 1-phosphate <=> dATP + L-Rhamnose

81305. R80742
   dADP + Maltose 6'-phosphate <=> dATP + Cellobiose

81306. R80743
   dADP + Uridine 2'-phosphate <=> dATP + Uridine

81307. R80744
   dADP + 1-(5-Phosphoribosyl)imidazole-4-acetate <=> dATP + (1-Ribosylimidazole)-4-acetate

81308. R80745
   dADP + 3-Phosphonooxypyruvate <=> dATP + Hydroxypyruvate

81309. R80746
   dADP + ADPribose 2'-phosphate <=> dATP + ADP-ribose

81310. R80748
   dADP + N-Glycolyl-D-mannosamine 6-phosphate <=> dATP + N-Glycolyl-D-glucosamine

81311. R80749
   dADP + Ceramide 1-phosphate <=> dATP + N-Acylsphingosine

81312. R80750
   dADP + Cytidine 2'-phosphate <=> dATP + Cytidine

81313. R80752
   dADP + Sorbose 1-phosphate <=> dATP + Sorbose

81314. R80097
   D-Ribulose 5-phosphate + Sorbose <=> Sorbose 1-phosphate + Ribulose

81315. R81090
   Thymidine + Sorbose 1-phosphate <=> dTMP + Sorbose

81316. R81299
   dCMP + Sorbose <=> Deoxycytidine + Sorbose 1-phosphate

81317. R81513
   dCMP + Sorbose 1-phosphate <=> dCDP + Sorbose

81318. R81729
   L-Sorbose + Sorbose 1-phosphate <=> Sorbose + Fructose 1-phosphate(pyranose)

81319. R81940
   Pyridoxal + Sorbose 1-phosphate <=> Pyridoxal phosphate + Sorbose

81320. R82074
   Isomaltose + Maltulose <=> Sorbose + Isomaltotriose

81321. R82075
   Isomaltose + Melibiulose <=> Sorbose + Isomaltotriose

81322. R82076
   Isomaltose + Turanose <=> Sorbose + Isomaltotriose

81323. R82409
   D-Gluconic acid + Sorbose 1-phosphate <=> 6-Phospho-D-gluconate + Sorbose

81324. R82701
   L-Homoserine + Sorbose 1-phosphate <=> O-Phospho-L-homoserine + Sorbose

81325. R82900
   N-Acetylneuraminate + Sorbose 1-phosphate <=> Sorbose + N-Acetylneuraminate 9-phosphate

81326. R83329
   D-Ribulose + Sorbose 1-phosphate <=> Sorbose + L-Xylulose 1-phosphate

81327. R83467
   Pyridoxine + Maltulose <=> Sorbose + 5'-O-beta-D-Glucosylpyridoxine

81328. R83468
   Pyridoxine + Melibiulose <=> Sorbose + 5'-O-beta-D-Glucosylpyridoxine

81329. R83469
   Pyridoxine + Turanose <=> Sorbose + 5'-O-beta-D-Glucosylpyridoxine

81330. R83633
   Pyridoxine + Sorbose 1-phosphate <=> Pyridoxine phosphate + Sorbose

81331. R83836
   Amylopectin + Sorbose <=> Glycogen + Melibiulose

81332. R83904
   Sphingosine + Melibiulose <=> Sorbose + Psychosine

81333. R83903
   Sphingosine + Maltulose <=> Sorbose + Psychosine

81334. R83905
   Sphingosine + Turanose <=> Sorbose + Psychosine

81335. R84049
   Sphingosine + Sorbose 1-phosphate <=> Sorbose + Sphingosine 1-phosphate

81336. R84324
   D-Glucosamine + Sorbose 1-phosphate <=> D-Glucosamine 6-phosphate + Sorbose

81337. R84526
   Deoxyguanosine + Sorbose 1-phosphate <=> dGMP + Sorbose

81338. R84724
   Phosphatidylglycerol + Sorbose 1-phosphate <=> Sorbose + Phosphatidylglycerophosphate

81339. R84943
   all-trans-Undecaprenyl phosphate + Melibiulose <=> Sorbose + beta-D-Glucosyl-1-phosphoundecaprenol

81340. R85068
   all-trans-Undecaprenyl phosphate + Sorbose 1-phosphate <=> Sorbose + di-trans,poly-cis-Undecaprenyl diphosphate

81341. R85293
   5'-Phosphooligonucleotide + Sorbose <=> 5'-Phospho-DNA + Sorbose 1-phosphate

81342. R81641
   L-Sorbose + 5'-Phosphooligonucleotide <=> 5'-Phospho-DNA + Fructose 1-phosphate(pyranose)

81343. R81852
   Pyridoxal + 5'-Phosphooligonucleotide <=> Pyridoxal phosphate + 5'-Phospho-DNA

81344. R81935
   Pyridoxal + 5'-Phospho-DNA <=> Pyridoxal phosphate + DNA

81345. R81828
   Pyridoxal + O-Phosphoseryl-tRNA(Sec) <=> Pyridoxal phosphate + L-Seryl-tRNA(Ser)

81346. R81829
   Pyridoxal + Dihydrozeatin riboside monophosphate <=> Pyridoxal phosphate + Dihydrozeatin riboside

81347. R80963
   Thymidine + Dihydrozeatin riboside monophosphate <=> dTMP + Dihydrozeatin riboside

81348. R81199
   dCMP + Dihydrozeatin riboside <=> Deoxycytidine + Dihydrozeatin riboside monophosphate

81349. R81387
   dCMP + Dihydrozeatin riboside monophosphate <=> dCDP + Dihydrozeatin riboside

81350. R81618
   L-Sorbose + Dihydrozeatin riboside monophosphate <=> Fructose 1-phosphate(pyranose) + Dihydrozeatin riboside

81351. R82313
   D-Gluconic acid + Dihydrozeatin riboside monophosphate <=> 6-Phospho-D-gluconate + Dihydrozeatin riboside

81352. R82606
   L-Homoserine + Dihydrozeatin riboside monophosphate <=> O-Phospho-L-homoserine + Dihydrozeatin riboside

81353. R82805
   N-Acetylneuraminate + Dihydrozeatin riboside monophosphate <=> N-Acetylneuraminate 9-phosphate + Dihydrozeatin riboside

81354. R83218
   D-Ribulose + Dihydrozeatin riboside monophosphate <=> L-Xylulose 1-phosphate + Dihydrozeatin riboside

81355. R83436
   Pyridoxine + Dihydrozeatin riboside monophosphate <=> Pyridoxine phosphate + Dihydrozeatin riboside

81356. R83872
   Sphingosine + Dihydrozeatin riboside monophosphate <=> Sphingosine 1-phosphate + Dihydrozeatin riboside

81357. R84230
   D-Glucosamine + Dihydrozeatin riboside monophosphate <=> D-Glucosamine 6-phosphate + Dihydrozeatin riboside

81358. R84422
   Deoxyguanosine + Dihydrozeatin riboside monophosphate <=> dGMP + Dihydrozeatin riboside

81359. R84628
   Phosphatidylglycerol + Dihydrozeatin riboside monophosphate <=> Phosphatidylglycerophosphate + Dihydrozeatin riboside

81360. R84927
   all-trans-Undecaprenyl phosphate + Dihydrozeatin riboside monophosphate <=> di-trans,poly-cis-Undecaprenyl diphosphate + Dihydrozeatin riboside

81361. R85200
   5'-Phosphooligonucleotide + Dihydrozeatin riboside <=> 5'-Phospho-DNA + Dihydrozeatin riboside monophosphate

81362. R85465
   D-Fructose 1,6-bisphosphate + Dihydrozeatin riboside <=> D-Fructose 1-phosphate + Dihydrozeatin riboside monophosphate

81363. R85720
   dAMP + Dihydrozeatin riboside <=> Deoxyadenosine + Dihydrozeatin riboside monophosphate

81364. R85893
   dAMP + Dihydrozeatin riboside monophosphate <=> dADP + Dihydrozeatin riboside

81365. R86151
   dGDP + Dihydrozeatin riboside monophosphate <=> dGTP + Dihydrozeatin riboside

81366. R86436
   dGMP + Dihydrozeatin riboside monophosphate <=> dGDP + Dihydrozeatin riboside

81367. R86691
   dTDP + Dihydrozeatin riboside monophosphate <=> dTTP + Dihydrozeatin riboside

81368. R86974
   dTMP + Dihydrozeatin riboside monophosphate <=> dTDP + Dihydrozeatin riboside

81369. R87201
   dUMP + Dihydrozeatin riboside <=> Deoxyuridine + Dihydrozeatin riboside monophosphate

81370. R87368
   dUMP + Dihydrozeatin riboside monophosphate <=> dUDP + Dihydrozeatin riboside

81371. R80599
   dADP + Deoxyuridine <=> Deoxyadenosine + dUDP

81372. R81034
   Thymidine + dUDP <=> dTDP + Deoxyuridine

81373. R80610
   dADP + Thymidine <=> dTDP + Deoxyadenosine

81374. R80996
   Thymidine + dGDP <=> Deoxyguanosine + dTDP

81375. R78953
   Ethanolamine + dGMP <=> Deoxyguanosine + Ethanolamine phosphate

81376. R80018
   D-Ribulose 5-phosphate + Deoxyguanosine <=> dGMP + Ribulose

81377. R80010
   D-Ribulose 5-phosphate + dGMP <=> dGDP + Ribulose

81378. R80009
   D-Ribulose 5-phosphate + dGDP <=> dGTP + Ribulose

81379. R80375
   Nucleoside triphosphate + Deoxyguanosine <=> dGTP + Nucleoside

81380. R80596
   dADP + dGMP <=> dGTP + Deoxyadenosine

81381. R81007
   Thymidine + dGTP <=> Deoxyguanosine + dTTP

81382. R80600
   dADP + Deoxyguanosine <=> dGDP + Deoxyadenosine

81383. R81216
   dCMP + dGDP <=> dGTP + Deoxycytidine

81384. R82990
   dGTP + Isopentenyl adenosine <=> Deoxyguanosine + Isopentenyladenosine-5'-triphosphate

81385. R81200
   dCMP + Isopentenyladenosine-5'-diphosphate <=> Deoxycytidine + Isopentenyladenosine-5'-triphosphate

81386. R84821
   6-Phospho-D-gluconate + Isopentenyladenosine-5'-diphosphate <=> D-Gluconic acid + Isopentenyladenosine-5'-triphosphate

81387. R85201
   5'-Phosphooligonucleotide + Isopentenyladenosine-5'-diphosphate <=> 5'-Phospho-DNA + Isopentenyladenosine-5'-triphosphate

81388. R85377
   D-Glucosamine 6-phosphate + Isopentenyladenosine-5'-diphosphate <=> D-Glucosamine + Isopentenyladenosine-5'-triphosphate

81389. R85466
   D-Fructose 1,6-bisphosphate + Isopentenyladenosine-5'-diphosphate <=> D-Fructose 1-phosphate + Isopentenyladenosine-5'-triphosphate

81390. R85632
   N-Acetyl-D-glucosamine 6-phosphate + Isopentenyladenosine-5'-diphosphate <=> N-Acetyl-D-glucosamine + Isopentenyladenosine-5'-triphosphate

81391. R85721
   dAMP + Isopentenyladenosine-5'-diphosphate <=> Deoxyadenosine + Isopentenyladenosine-5'-triphosphate

81392. R86137
   dGDP + N6-(delta2-Isopentenyl)-adenosine 5'-monophosphate <=> Deoxyguanosine + Isopentenyladenosine-5'-triphosphate

81393. R86350
   dGMP + Isopentenyladenosine-5'-diphosphate <=> Deoxyguanosine + Isopentenyladenosine-5'-triphosphate

81394. R86677
   dTDP + N6-(delta2-Isopentenyl)-adenosine 5'-monophosphate <=> Thymidine + Isopentenyladenosine-5'-triphosphate

81395. R86889
   dTMP + Isopentenyladenosine-5'-diphosphate <=> Thymidine + Isopentenyladenosine-5'-triphosphate

81396. R87202
   dUMP + Isopentenyladenosine-5'-diphosphate <=> Deoxyuridine + Isopentenyladenosine-5'-triphosphate

81397. R87800
   Thiamine + Isopentenyladenosine-5'-triphosphate <=> Thiamin triphosphate + Isopentenyl adenosine

81398. R80807
   dADP + N6-(delta2-Isopentenyl)-adenosine 5'-monophosphate <=> dATP + Isopentenyl adenosine

81399. R80753
   dADP + 1-Phospho-alpha-D-galacturonate <=> dATP + D-Glucuronate

81400. R80756
   dADP + Shikimate 3-phosphate <=> dATP + Shikimate

81401. R80757
   dADP + Streptamine phosphate <=> dATP + Streptamine

81402. R80758
   dADP + (6S)-6beta-Hydroxy-1,4,5,6-tetrahydronicotinamide-adenine dinucleotide phosphate <=> dATP + (6S)-6beta-Hydroxy-1,4,5,6-tetrahydronicotinamide-adenine dinucleotide

81403. R80759
   dADP + 2,3,2'3'-Tetrakis(3-hydroxytetradecanoyl)-D-glucosaminyl-1,6-beta-D-glucosamine 1,4'-bisphosphate <=> dATP + Lipid A disaccharide

81404. R80760
   dADP + Aldohexose 6-phosphate <=> dATP + Galactose

81405. R80761
   dADP + Kanamycin A 3'-phosphate <=> dATP + Kanamycin A

81406. R80762
   dADP + 3-Phospho-D-erythronate <=> dATP + Threonate

81407. R80763
   dADP + 5-Phosphonooxy-L-lysine <=> dATP + L-Hydroxylysine

81408. R80764
   dADP + 7''-O-Phosphohygromycin <=> dATP + Destomysin

81409. R80765
   dADP + 4-Phospho-D-erythronate <=> dATP + Threonate

81410. R80766
   dADP + Erythrulose 1-phosphate <=> dATP + D-Erythrulose

81411. R80767
   dADP + Nucleoside 2'-phosphate <=> dATP + Nucleoside

81412. R80768
   dADP + Streptamine 4-phosphate <=> dATP + Streptamine

81413. R80769
   dADP + 3'-Phosphopolynucleotide <=> tRNA + dATP

81414. R80770
   dADP + D-Erythritol 4-phosphate <=> dATP + Erythritol

81415. R80771
   dADP + Deoxy-5-methylcytidylate <=> dATP + 5-Methyl-2'-deoxycytidine

81416. R80772
   dADP + Pyrimidine 5'-nucleotide <=> dATP + Pyrimidine nucleoside

81417. R80773
   dADP + 2'-Phosphoadenylylsulfate <=> dATP + Adenylyl sulfate

81418. R80774
   dADP + D-Erythrulose 4-phosphate <=> dATP + D-Erythrulose

81419. R80775
   dADP + 3-(ADP)-2-phosphoglycerate <=> dATP + 3-(ADP)-glycerate

81420. R80776
   dADP + O-Alkylglycerone phosphate <=> dATP + O-Alkylglycerone

81421. R80777
   dADP + Streptomycin 3''-phosphate <=> dATP + Streptomycin

81422. R80779
   dADP + D-Galactosamine 1-phosphate <=> dATP + D-Glucosamine

81423. R80780
   dADP + Oleandomycin 2'-O-phosphate <=> dATP + Oleandomycin

81424. R80781
   dADP + alpha-D-Glucose 3-phosphate <=> D-Glucose + dATP

81425. R80782
   dADP + 2-Deoxystreptamine phospahte <=> dATP + 2-Deoxystreptamine

81426. R80783
   dADP + 6-Phospho-beta-D-galactoside <=> dATP + beta-D-Galactoside

81427. R80784
   dADP + Adenosine 2',5'-bisphosphate <=> AMP + dATP

81428. R80785
   dADP + Adenosine 2',5'-bisphosphate <=> dATP + Adenosine 2'-phosphate

81429. R80786
   dADP + 5-Fluorodeoxyuridine monophosphate <=> dATP + 5-Fluorodeoxyuridine